One subsystem of CH (cumbof/muODE), a genome-scale metabolic model of an organism or community that the file does not name: 5 reactions and 1 gene.

reaction | equation | compartment | EC | gene rule | PMID
GTP 7,8-8,9-dihydrolase | H2O + GTP → 2 H+ + Formate + 7,8-Dihydroneopterin 3'-triphosphate | cytosol | 3.5.4.16 | CP036523_1_1611 | -
formamidopyrimidine nucleoside triphosphate amidohydrolase | H2O + Formamidopyrimidine nucleoside triphosphate ⇌ H+ + Formate + 2,5-Diaminopyrimidine nucleoside triphosphate | cytosol | 3.5.4.16 | CP036523_1_1611 | -
2,5-Diaminopyrimidine nucleoside triphosphate mutase | 2,5-Diaminopyrimidine nucleoside triphosphate ⇌ 2,5-Diamino-6-(5'-triphosphoryl-3',4'-trihydroxy-2'-oxopentyl)- amino-4-oxopyrimidine | cytosol | 3.5.4.16 | CP036523_1_1611 | -
2-Amino-4-hydroxy-6-(erythro-1,2,3-trihydroxypropyl) dihydropteridine triphosphate hydrolase | 2,5-Diamino-6-(5'-triphosphoryl-3',4'-trihydroxy-2'-oxopentyl)- amino-4-oxopyrimidine → H2O + 7,8-Dihydroneopterin 3'-triphosphate | cytosol | 3.5.4.16 | CP036523_1_1611 | -
GTP 8,9-hydrolase | H2O + GTP → H+ + Formamidopyrimidine nucleoside triphosphate | cytosol | 3.5.4.16 | CP036523_1_1611 | -

Subsystem: erythro-tetrahydrobiopterin biosynthesis I